# Cardiolipin Biosynthesis CL(20:4(5Z,8Z,11Z,14Z)/18:1(9Z)/18:2(9Z,12Z)/16:0) (SMP0699887)

Organism: Rattus norvegicus
Category: Metabolite Pathway / Metabolic
Propagated by homology from SMP0240954

## Summary
Cardiolipin (CL) is an important component of the inner mitochondrial membrane where it constitutes about 20% of the total lipid composition. It is essential for the optimal function of numerous enzymes that are involved in mitochondrial energy metabolism (Wikipedia). Cardiolipin biosynthesis occurs mainly in the mitochondria, but there also exists an alternative synthesis route for CDP-diacylglycerol that takes place in the endoplasmic reticulum. This second route may supplement this pathway. All membrane-localized enzymes are coloured dark green in the image. First, dihydroxyacetone phosphate (or glycerone phosphate) from glycolysis is used by the cytosolic enzyme glycerol-3-phosphate dehydrogenase [NAD(+)] to synthesize sn-glycerol 3-phosphate. Second, the mitochondrial outer membrane enzyme glycerol-3-phosphate acyltransferase esterifies an acyl-group to the sn-1 position of sn-glycerol 3-phosphate to form 1-acyl-sn-glycerol 3-phosphate (lysophosphatidic acid or LPA). Third, the enzyme 1-acyl-sn-glycerol-3-phosphate acyltransferase converts LPA into phosphatidic acid (PA or 1,2-diacyl-sn-glycerol 3-phosphate) by esterifying an acyl-group to the sn-2 position of the glycerol backbone. PA is then transferred to the inner mitochondrial membrane to continue cardiolipin synthesis. Fourth, magnesium-dependent phosphatidate cytidylyltransferase catalyzes the conversion of PA into CDP-diacylglycerol. Fifth, CDP-diacylglycerol--glycerol-3-phosphate 3-phosphatidyltransferase synthesizes phosphatidylglycerophosphate (PGP). Sixth, phosphatidylglycerophosphatase and protein-tyrosine phosphatase dephosphorylates PGP to form phosphatidylglycerol (PG). Last, cardiolipin synthase catalyzes the synthesis of cardiolipin by transferring a phosphatidyl group from a second CDP-diacylglycerol to PG. It requires a divalent metal cation cofactor.

## References
PMID 15057822, PMID 22673903, PMID 15489334, PMID 15632090